Organism: Escherichia coli (strain ATCC 8739 / DSM 1576 / Crooks)
Category: Metabolite Pathway / Metabolic

Summary
Phospholipids are membrane components in E. coli. The major phospholipids of E. coli are phosphatidylethanolamine, phosphatidylglycerol, and cardiolipin. All phospholipids contain sn-glycerol-3-phosphate esterified with fatty acids at the sn-1 and sn-2 positions. The reaction starts from a glycerone phosphate (dihydroxyacetone phosphate) produced in glycolysis. The glycerone phosphate is transformed into an sn-glycerol 3-phosphate (glycerol 3 phosphate) by NADPH-driven glycerol-3-phosphate dehydrogenase. sn-Glycerol 3-phosphate is transformed to a 1-acyl-sn-glycerol 3-phosphate (lysophosphatidic acid). This can be achieved by an sn-glycerol-3-phosphate acyltransferase that interacts either with a long-chain acyl-CoA or with an acyl-[acp]. The 1-acyl-sn-glycerol 3-phosphate is transformed into a 1,2-diacyl-sn-glycerol 3-phosphate (phosphatidic acid) through a 1-acylglycerol-3-phosphate O-acyltransferase. This compound is then converted into a CPD-diacylglycerol through a CTP phosphatidate cytididyltransferase. CPD-diacylglycerol can be transformed either into an L-1-phosphatidylserine or an L-1-phosphatidylglycerol-phosphate through a phosphatidylserine synthase or a phosphatidylglycerophosphate synthase, respectively. The L-1-phosphatidylserine transforms into L-1-phosphatidylethanolamine through a phosphatidylserine decarboxylase. On the other hand, L-1-phosphatidylglycerol-phosphate gets transformed into an L-1-phosphatidyl-glycerol through a phosphatidylglycerophosphatase. These 2 products combine to produce a cardiolipin and an ethanolamine. The L-1 phosphatidyl-glycerol can also interact with cardiolipin synthase resulting in a glycerol and a cardiolipin.

References
PMID 8041620, PMID 9278503, PMID 16738553, PMID 10074094, PMID 6251087, PMID 6997313, PMID 1557036, PMID 2995358, PMID 2002065, PMID 9205837, PMID 3042771, PMID 7610040, PMID 3003065, PMID 8195097, PMID 9097040, PMID 2846511, PMID 8940025

Pathway: Cardiolipin Biosynthesis CL(17:0/16:0/17:0/16:0) (SMP0668779)